Glutathione metabolism in Acinetobacter baumannii NIPH 2061
Subsystem of AGORA2 Acinetobacter baumannii NIPH 2061, a genome-scale metabolic model of Acinetobacter baumannii NIPH 2061, version 2.01. It holds 7 reactions and 11 genes.

1. (5-Glutamyl)-peptide:amino-acid 5-glutamyltransferase (5GLUP5T1), EC 2.3.2.2
   L-3-Cyanoalanine + L-glutamate + H+ <=> gamma-Glutamyl-beta-cyanoalanine + H2O  (cytosol)
   Genes: F977_RS09150

2. (5-Glutamyl)-peptide:amino-acid 5-glutamyltransferase (5GLUP5T2), EC 2.3.2.2
   L-3-Cyanoalanine + L-glutamate + 2 H+ => gamma-Glutamyl-3-aminopropiononitrile + CO2 + H2O  (cytosol)
   Genes: F977_RS09150

3. Alanyl Aminopeptidase (Cys-Gly) (AMPTASECG), EC 3.4.11.1, 3.4.11.2, 3.4.11.23, 3.4.13.-, 3.4.13.18
   L-cysteinylglycine + H2O => L-cysteine + Glycine  (cytosol)
   Genes: (F977_RS17545 or F977_RS15395) or F977_RS05970 or (F977_RS17700 or F977_RS16370) or F977_RS17275

4. Gamma-Glutamylcysteine Synthetase (GLUCYS), EC 6.3.2.2
   ATP + L-cysteine + L-glutamate => ADP + gamma-L-Glutamyl-L-cysteine + H+ + phosphate  (cytosol)
   Genes: F977_RS22380

5. Glutathione Synthetase (GTHS), EC 6.3.2.3
   ATP + gamma-L-Glutamyl-L-cysteine + Glycine => ADP + Reduced glutathione + H+ + phosphate  (cytosol)
   Genes: F977_RS22235

6. Glutathione Peroxidase (GTHP), EC 1.11.1.9
   2 Reduced glutathione + Hydrogen peroxide => Oxidized glutathione + 2 H2O  (cytosol)
   Genes: F977_RS05175 or F977_RS12710

7. Gamma-glutamyltransferase (GGTA), EC 2.3.2.2
   L-cysteinylglycine + L-glutamate => Reduced glutathione + H2O  (cytosol)
   Genes: F977_RS09150